A KEGG organism pathway
Organism: Bacillus subtilis QB928 (Prokaryotes > Bacteria > Bacilli > Bacillus)
Derived from the reference map by orthology, which does not show that the pathway is active here.

[Reactions]
- 5-Aminopentanoate <=> 5-Oxopentanoate. 5-Aminopentanoate + 2-Oxoglutarate <=> 5-Oxopentanoate + L-Glutamate (R02274, EC 2.6.1.48). Catalysed by 4-aminobutyrate aminotransferase / (S)-3-amino-2-methylpropionate transaminase / 5-aminovalerate transaminase: gabT (B657_03900).
- 5-Oxopentanoate <=> Glutarate. 5-Oxopentanoate + NAD+ + H2O <=> Glutarate + NADH + H+ (R02401, EC 1.2.1.20). Catalysed by succinate-semialdehyde dehydrogenase / glutarate-semialdehyde dehydrogenase: gabD (B657_03910).
- Acetoacetyl-CoA => Acetyl-CoA. 2 Acetyl-CoA <=> CoA + Acetoacetyl-CoA (R00238, EC 2.3.1.9). Catalysed by acetyl-CoA C-acetyltransferase: yhfS (B657_10350), mmgA (B657_24170).
- L-Lysine <=> D-Lysine (R00460, EC 5.1.1.10). Catalysed by amino-acid racemase: racX (B657_34430).
- [Dihydrolipoyllysine-residue succinyltransferase] S-glutaryldihydrolipoyllysine => Glutaryl-CoA. Glutaryl-CoA + Enzyme N6-(dihydrolipoyl)lysine <=> CoA + [Dihydrolipoyllysine-residue succinyltransferase] S-glutaryldihydrolipoyllysine (R02571, EC 2.3.1.61). Catalysed by 2-oxoglutarate dehydrogenase E2 component (dihydrolipoamide succinyltransferase): odhB (B657_19360).
- Enzyme N6-(dihydrolipoyl)lysine => Enzyme N6-(lipoyl)lysine. Enzyme N6-(dihydrolipoyl)lysine + NAD+ <=> Enzyme N6-(lipoyl)lysine + NADH + H+ (R07618, EC 1.8.1.4). Catalysed by dihydrolipoyl dehydrogenase: acoL (B657_08090), pdhD (B657_14610), lpdV (B657_24060).
- L-Lysine <=> (3S)-3,6-Diaminohexanoate (R00461, EC 5.4.3.2). Catalysed by lysine 2,3-aminomutase: kamA (B657_19690).
- Acetoacetate + Butanoyl-CoA => Acetoacetyl-CoA. Butanoyl-CoA + Acetoacetate <=> Butanoic acid + Acetoacetyl-CoA (R01365, EC 2.8.3.9). Catalysed by acetate CoA/acetoacetate CoA-transferase alpha subunit: yodS (B657_19730); acetate CoA/acetoacetate CoA-transferase beta subunit: yodR (B657_19720).
- D-Lysine <=> 6-Amino-2-oxohexanoate. D-Lysine + 2-Oxo acid <=> 6-Amino-2-oxohexanoate + D-Amino acid (R02851, EC 2.6.1.21). Catalysed by D-alanine transaminase: dat (B657_09670).
- 4-Trimethylammoniobutanal => 4-Trimethylammoniobutanoate. 4-Trimethylammoniobutanal + NAD+ + H2O <=> 4-Trimethylammoniobutanoate + NADH + H+ (R03283, EC 1.2.1.3). Catalysed by aldehyde dehydrogenase (NAD+): dhaS (B657_19310), ywdH (B657_37960), aldY (B657_38830), aldX (B657_39860).

The pathway described above: Lysine degradation - Bacillus subtilis QB928
KEGG pathway bsq00310
Class: Metabolism > Amino acid metabolism
